iSynCJ816-glu (hongzhonglu/AlphaGEM): Carotenoid biosynthesis
Organism: an organism or community that the file does not name
11 reactions and 6 genes.
The model file names no subsystems; reactions are grouped by the subsystem or pathway that their identifiers have in BiGG, VMH, KEGG or MetaCyc, so a group may be only a fragment of its pathway.

- 2 Geranylgeranyl diphosphate C20H33O7P2 → Diphosphate + Prephytoene diphosphate in the cytosol. Geranylgeranyl-diphosphate geranylgeranyl-diphosphate geranylgeranyltransferase (EC 2.5.1.99, 2.5.1.32), encoded by SGL_RS08445.
- Prephytoene diphosphate → All-trans-Phytoene + Diphosphate in the cytosol. Prephytoene diphosphate geranylgeranyl-diphosphategeranylgeranyltransferase, encoded by SGL_RS08445.
- NADP+ + All-trans-Phytoene → H+ + NADPH + All-trans-Phytofluene in the cytosol. Phytoene dehydrogenase(2), encoded by pds.
- NADP+ + All-trans-Phytofluene → H+ + NADPH + Zeta-Carotene in the cytosol. Phytofluene dehydrogenase(2), encoded by pds.
- H+ + NADPH + O2 + Zeta-Carotene → 2 H2O + NADP+ + Neurosporene in the cytosol. Zeta-carotene desaturase, encoded by crtH and zds.
- H+ + NADPH + Neurosporene + O2 → 2 H2O + Lycopene + NADP+ in the cytosol. Zeta-carotene desaturase(2), encoded by crtH and zds.
- Lycopene ⇌ Gamma-Carotene in the cytosol. Lycopene cyclase (EC 5.5.1.19), encoded by SGL_RS12160.
- Gamma-Carotene ⇌ Beta-Carotene in the cytosol. Gamma carotene bcyclase (EC 5.5.1.19), encoded by SGL_RS12160.
- Beta-Carotene + O2 → Echinenone + H2O in the cytosol. Beta-carotene ketolase (EC 1.13.99, 1.14.99), encoded by SGL_RS15345.
- NAD+ + All-trans-Phytofluene → H+ + NADH + Zeta-Carotene in the cytosol. Phytofluene dehydrogenase, encoded by pds.
- NAD+ + All-trans-Phytoene → H+ + NADH + All-trans-Phytofluene in the cytosol. Phytoene dehydrogenase, encoded by pds.